# Metabolic pathways - Staphylococcus aureus subsp. aureus SA40 (CA-MRSA) (part 5 of 6)
KEGG pathway saus01100
Organism: Staphylococcus aureus subsp. aureus SA40 (CA-MRSA) (Prokaryotes > Bacteria > Bacilli > Staphylococcus)
The steps and any description are KEGG's general ones. This genome's genes are matched to them by orthology.

[Further reactions]
- D-Ribulose 5-phosphate <=> D-Ribitol 5-phosphate. D-Ribitol 5-phosphate + NADP+ <=> D-Ribulose 5-phosphate + NADPH + H+ (R01525, EC 1.1.1.405). Catalysed by ribitol-5-phosphate 2-dehydrogenase (NADP+): SA40_0210, SA40_0214.
- D-Ribulose 5-phosphate <=> D-Ribulose. ATP + D-Ribulose <=> ADP + D-Ribulose 5-phosphate (R01526, EC 2.7.1.16). Catalysed by L-ribulokinase: SA40_0492.
- GTP <=> Guanosine 3'-diphosphate 5'-triphosphate. ATP + GTP <=> AMP + Guanosine 3'-diphosphate 5'-triphosphate (R00429, EC 2.7.6.5). Catalysed by GTP diphosphokinase / guanosine-3',5'-bis(diphosphate) 3'-diphosphatase: relA (SA40_1503); GTP pyrophosphokinase: SA40_0872, SA40_2255.
- Guanosine 3',5'-bis(diphosphate) <=> GDP. Guanosine 3',5'-bis(diphosphate) + H2O <=> GDP + Diphosphate (R00336, EC 3.1.7.2). Catalysed by GTP diphosphokinase / guanosine-3',5'-bis(diphosphate) 3'-diphosphatase: relA.
- GDP <=> GTP. GTP + Pyruvate <=> GDP + Phosphoenolpyruvate (R00430, EC 2.7.1.40). Catalysed by pyruvate kinase: pyk.
- Guanine <=> GMP. GMP + Diphosphate <=> Guanine + 5-Phospho-alpha-D-ribose 1-diphosphate (R01229, EC 2.4.2.22, 2.4.2.8). Catalysed by hypoxanthine phosphoribosyltransferase: hpt (SA40_0449); xanthine phosphoribosyltransferase: xpt (SA40_0344).
- Xanthine <=> Xanthosine 5'-phosphate. Xanthosine 5'-phosphate + Diphosphate <=> Xanthine + 5-Phospho-alpha-D-ribose 1-diphosphate (R02142, EC 2.4.2.22, 2.4.2.8). Catalysed by hypoxanthine phosphoribosyltransferase: hpt; xanthine phosphoribosyltransferase: xpt.
- Xanthosine <=> Xanthine. Xanthosine + Orthophosphate <=> Xanthine + alpha-D-Ribose 1-phosphate (R02297, EC 2.4.2.1). Catalysed by purine-nucleoside phosphorylase: deoD1, deoD2.
- dGTP <=> dGMP. dGTP + H2O <=> dGMP + Diphosphate (R01855, EC 3.6.1.-). Catalysed by XTP/dITP diphosphohydrolase: SA40_1022.
- Deoxyguanosine <=> dGMP. ATP + Deoxyguanosine <=> ADP + dGMP (R01967, EC 2.7.1.113). Catalysed by deoxyguanosine kinase: SA40_0497.
- Deoxyguanosine <=> Guanine. Deoxyguanosine + Orthophosphate <=> Guanine + 2-Deoxy-D-ribose 1-phosphate (R01969, EC 2.4.2.1). Catalysed by purine-nucleoside phosphorylase: deoD1, deoD2.
- GTP <=> dGTP. GTP + Formate <=> dGTP + CO2 + H2O (R11633, EC 1.1.98.6). Catalysed by ribonucleoside-triphosphate reductase (formate): nrdD (SA40_2372).
- Dihydrofolate <=> Folate. Dihydrofolate + NAD+ <=> Folate + NADH + H+ (R02235, EC 1.5.1.3). Catalysed by dihydrofolate reductase: dfrB.
- Folate <=> Tetrahydrofolate. Tetrahydrofolate + 2 NAD+ <=> Folate + 2 NADH + 2 H+ (R00937, EC 1.5.1.3). Catalysed by dihydrofolate reductase: dfrB.
- Folinic acid <=> 5,10-Methenyltetrahydrofolate. ATP + Folinic acid + H+ <=> ADP + Orthophosphate + 5,10-Methenyltetrahydrofolate (R02301, EC 6.3.3.2). Catalysed by 5-formyltetrahydrofolate cyclo-ligase: SA40_1421.
- Tetrahydrofolate <=> 10-Formyltetrahydrofolate. L-Methionyl-tRNA + 10-Formyltetrahydrofolate <=> Tetrahydrofolate + N-Formylmethionyl-tRNA (R03940, EC 2.1.2.9). Catalysed by methionyl-tRNA formyltransferase: SA40_1089.
- Tetrahydrofolate <=> 5,10-Methenyltetrahydrofolate. 5'-Phosphoribosylglycinamide + 5,10-Methenyltetrahydrofolate + H2O <=> 5'-Phosphoribosyl-N-formylglycinamide + Tetrahydrofolate (R04326, EC 2.1.2.2). Catalysed by phosphoribosylglycinamide formyltransferase 1: purN.
- Folate <=> Tetrahydrofolate. Tetrahydrofolate + 2 NADP+ <=> Folate + 2 NADPH + 2 H+ (R00940, EC 1.5.1.3). Catalysed by dihydrofolate reductase: dfrB.
- Dihydrofolate <=> Folate. Dihydrofolate + NADP+ <=> Folate + NADPH + H+ (R02236, EC 1.5.1.3). Catalysed by dihydrofolate reductase: dfrB.
- P1,P4-Bis(5'-adenosyl)tetraphosphate <=> ADP. P1,P4-Bis(5'-adenosyl)tetraphosphate + H2O <=> 2 ADP (R00125, EC 3.6.1.41). Catalysed by bis(5'-nucleosyl)-tetraphosphatase (symmetrical): SA40_1463.
- Adenosine <=> Adenine. Adenosine + Orthophosphate <=> Adenine + alpha-D-Ribose 1-phosphate (R01561, EC 2.4.2.1). Catalysed by purine-nucleoside phosphorylase: deoD1, deoD2; purine-nucleoside/S-methyl-5'-thioadenosine phosphorylase / adenosine deaminase: SA40_1058.
- AMP <=> Adenine. AMP + Diphosphate <=> Adenine + 5-Phospho-alpha-D-ribose 1-diphosphate (R00190, EC 2.4.2.7). Catalysed by adenine phosphoribosyltransferase: apt (SA40_1504).
- dATP <=> dADP. dATP + Pyruvate <=> dADP + Phosphoenolpyruvate (R01138, EC 2.7.1.40). Catalysed by pyruvate kinase: pyk.
- dADP <=> dAMP. ATP + dAMP <=> ADP + dADP (R01547, EC 2.7.4.3). Catalysed by adenylate kinase: adk.
- Deoxyadenosine <=> Adenine. Deoxyadenosine + Orthophosphate <=> Adenine + 2-Deoxy-D-ribose 1-phosphate (R02557, EC 2.4.2.1). Catalysed by purine-nucleoside phosphorylase: deoD1, deoD2.
- dAMP <=> Deoxyadenosine. ATP + Deoxyadenosine <=> ADP + dAMP (R02089, EC 2.7.1.76). Catalysed by deoxyadenosine/deoxycytidine kinase: SA40_0496.
- ATP <=> dATP. ATP + Formate <=> dATP + CO2 + H2O (R11634, EC 1.1.98.6). Catalysed by ribonucleoside-triphosphate reductase (formate): nrdD.
- Methanesulfonic acid <=> Sulfite. Methanesulfonic acid + Reduced FMN + Oxygen <=> FMN + Sulfite + H2O + Formaldehyde (R10206, EC 1.14.14.34, 1.14.14.5). Catalysed by FMN reductase: SA40_0296.
- L-Methionine <=> L-Methionine S-oxide. L-Methionine + Thioredoxin disulfide + H2O <=> L-Methionine S-oxide + Thioredoxin (R02025, EC 1.8.4.14). Catalysed by L-methionine (R)-S-oxide reductase: SA40_1579.
- 1-(5'-Phosphoribosyl)-5-amino-4-imidazolecarboxamide <=> 5-Amino-4-imidazolecarboxyamide. 1-(5'-Phosphoribosyl)-5-amino-4-imidazolecarboxamide + Diphosphate <=> 5-Amino-4-imidazolecarboxyamide + 5-Phospho-alpha-D-ribose 1-diphosphate (R04378, EC 2.4.2.7). Catalysed by adenine phosphoribosyltransferase: apt.
- Hypoxanthine <=> Deoxyinosine. Deoxyinosine + Orthophosphate <=> Hypoxanthine + 2-Deoxy-D-ribose 1-phosphate (R02748, EC 2.4.2.1). Catalysed by purine-nucleoside phosphorylase: deoD1, deoD2.
- IMP <=> Hypoxanthine. IMP + Diphosphate <=> Hypoxanthine + 5-Phospho-alpha-D-ribose 1-diphosphate (R01132, EC 2.4.2.8). Catalysed by hypoxanthine phosphoribosyltransferase: hpt.
- IMP <=> GMP. IMP + Ammonia + NADP+ <=> GMP + NADPH + H+ (R01134, EC 1.7.1.7). Catalysed by GMP reductase: SA40_1216.
- Dimethylallyl diphosphate <=> tRNA containing 6-isopentenyladenosine. Dimethylallyl diphosphate + tRNA adenine <=> Diphosphate + tRNA containing 6-isopentenyladenosine (R01122, EC 2.5.1.75). Catalysed by tRNA dimethylallyltransferase: miaA (SA40_1175).
- 3-Methyl-2-oxobutanoic acid <=> [Dihydrolipoyllysine-residue (2-methylpropanoyl)transferase] S-(2-methylpropanoyl)dihydrolipoyllysine. 3-Methyl-2-oxobutanoic acid + Enzyme N6-(lipoyl)lysine <=> [Dihydrolipoyllysine-residue (2-methylpropanoyl)transferase] S-(2-methylpropanoyl)dihydrolipoyllysine + CO2 (R01701, EC 1.2.4.4). Catalysed by 2-oxoisovalerate dehydrogenase E1 component subunit alpha: bfmBAA; 2-oxoisovalerate dehydrogenase E1 component subunit beta: bfmBAB.
- 2-Oxobutanoate <=> Propanoyl-CoA. 2-Oxobutanoate + CoA <=> Propanoyl-CoA + Formate (R06987, EC 2.3.1.54). Catalysed by formate C-acetyltransferase: SA40_0182.
- 2-Oxobutanoate <=> 2-(alpha-Hydroxypropyl)thiamine diphosphate. 2-Oxobutanoate + Thiamin diphosphate <=> 2-(alpha-Hydroxypropyl)thiamine diphosphate + CO2 (R10996, EC 1.2.4.4). Catalysed by 2-oxoisovalerate dehydrogenase E1 component subunit alpha: bfmBAA; 2-oxoisovalerate dehydrogenase E1 component subunit beta: bfmBAB.
- 2-(alpha-Hydroxypropyl)thiamine diphosphate <=> Enzyme N6-(S-propyldihydrolipoyl)lysine. 2-(alpha-Hydroxypropyl)thiamine diphosphate + Enzyme N6-(lipoyl)lysine <=> Enzyme N6-(S-propyldihydrolipoyl)lysine + Thiamin diphosphate (R10997, EC 1.2.4.4). Catalysed by 2-oxoisovalerate dehydrogenase E1 component subunit alpha: bfmBAA; 2-oxoisovalerate dehydrogenase E1 component subunit beta: bfmBAB.
- (S)-3-Methyl-2-oxopentanoic acid <=> [Dihydrolipoyllysine-residue (2-methylpropanoyl)transferase] S-(2-methylbutanoyl)dihydrolipoyllysine. (S)-3-Methyl-2-oxopentanoic acid + Enzyme N6-(lipoyl)lysine <=> [Dihydrolipoyllysine-residue (2-methylpropanoyl)transferase] S-(2-methylbutanoyl)dihydrolipoyllysine + CO2 (R04225, EC 1.2.4.4). Catalysed by 2-oxoisovalerate dehydrogenase E1 component subunit alpha: bfmBAA; 2-oxoisovalerate dehydrogenase E1 component subunit beta: bfmBAB.
- (S)-2-Methylbutanoyl-CoA <=> [Dihydrolipoyllysine-residue (2-methylpropanoyl)transferase] S-(2-methylbutanoyl)dihydrolipoyllysine. (S)-2-Methylbutanoyl-CoA + Enzyme N6-(dihydrolipoyl)lysine <=> CoA + [Dihydrolipoyllysine-residue (2-methylpropanoyl)transferase] S-(2-methylbutanoyl)dihydrolipoyllysine (R03174, EC 2.3.1.168). Catalysed by 2-oxoisovalerate dehydrogenase E2 component (dihydrolipoyl transacylase): bfmB.
- D-Fructose <=> D-Fructose 6-phosphate. ATP + D-Fructose <=> ADP + D-Fructose 6-phosphate (R00760, EC 2.7.1.4). Catalysed by fructokinase: SA40_1796.
- D-Fructose 1-phosphate <=> Glycerone phosphate. D-Fructose 1-phosphate <=> Glycerone phosphate + D-Glyceraldehyde (R02568, EC 4.1.2.13). Catalysed by fructose-bisphosphate aldolase, class I: fda; fructose-bisphosphate aldolase, class II: SA40_1884.
- D-Fructose 1-phosphate <=> D-Fructose 1,6-bisphosphate. ATP + D-Fructose 1-phosphate <=> ADP + D-Fructose 1,6-bisphosphate (R13203, EC 2.7.1.56). Catalysed by 1-phosphofructokinase: SA40_0639.
- D-Mannose <=> D-Mannose 6-phosphate. Protein N(pi)-phospho-L-histidine + D-Mannose <=> Protein histidine + D-Mannose 6-phosphate (R02630, EC 2.7.1.191). Catalysed by mannose PTS system EIIBCA component: SA40_2397.
- D-Fructose <=> D-Fructose 1-phosphate. Protein N(pi)-phospho-L-histidine + D-Fructose <=> Protein histidine + D-Fructose 1-phosphate (R03232, EC 2.7.1.202). Catalysed by fructose PTS system EIIBC or EIIC component: fruA (SA40_0640).
- alpha-D-Glucose <=> beta-D-Glucose (R01602, EC 5.1.3.3). Catalysed by aldose 1-epimerase: SA40_2084.
- beta-D-Glucose <=> beta-D-Glucose 6-phosphate. ATP + beta-D-Glucose <=> ADP + beta-D-Glucose 6-phosphate (R01600, EC 2.7.1.2). Catalysed by glucokinase: glkA.
- alpha-D-Glucose 6-phosphate <=> alpha-D-Glucose. Protein N(pi)-phospho-L-histidine + D-Glucose <=> Protein histidine + alpha-D-Glucose 6-phosphate (R02738, EC 2.7.1.199). Catalysed by sugar PTS system EIIA component: SA40_1297; maltose/glucose PTS system EIICB component: SA40_0199; glucose PTS system EIICBA or EIICB component: ptsG (SA40_0154), ptsG (SA40_2290).
- Cytidine <=> Uridine. Cytidine + H2O <=> Uridine + Ammonia (R01878, EC 3.5.4.5). Catalysed by cytidine deaminase: cdd (SA40_1439).
- Uracil <=> Pseudouridine 5'-phosphate. Uracil + D-Ribose 5-phosphate <=> Pseudouridine 5'-phosphate + H2O (R01055, EC 4.2.1.70). Catalysed by pseudouridylate synthase: SA40_0270.
- Cytidine <=> Cytosine. Cytidine + Orthophosphate <=> Cytosine + alpha-D-Ribose 1-phosphate (R02296, EC 2.4.2.2). Catalysed by pyrimidine-nucleoside phosphorylase: pyn.
- CMP <=> Cytidine. ATP + Cytidine <=> ADP + CMP (R00513, EC 2.7.1.48). Catalysed by uridine kinase: udk (SA40_1481).
- CMP <=> Cytidine. UTP + Cytidine <=> UDP + CMP (R00516). Catalysed by uridine kinase: udk.
- CMP <=> Cytidine. GTP + Cytidine <=> GDP + CMP (R00517, EC 2.7.1.48). Catalysed by uridine kinase: udk.
- CMP <=> Cytidine. dATP + Cytidine <=> dADP + CMP (R01548). Catalysed by uridine kinase: udk.
- CMP <=> Cytidine. dGTP + Cytidine <=> dGDP + CMP (R02091). Catalysed by uridine kinase: udk.
- CMP <=> Cytidine. dCTP + Cytidine <=> dCDP + CMP (R02371). Catalysed by uridine kinase: udk.
- CMP <=> Cytidine. dUTP + Cytidine <=> dUDP + CMP (R02372). Catalysed by uridine kinase: udk.
- CDP <=> CMP. ATP + CMP <=> ADP + CDP (R00512, EC 2.7.4.25). Catalysed by CMP/dCMP kinase: cmk (SA40_1350).
- dUDP <=> dUMP. ATP + dUMP <=> ADP + dUDP (R02098, EC 2.7.4.9). Catalysed by dTMP kinase: tmk.
- dUMP <=> dCMP. dCMP + H2O <=> dUMP + Ammonia (R01663, EC 3.5.4.12). Catalysed by dCMP deaminase: SA40_1459.
- dUTP <=> UTP. UTP + Formate <=> dUTP + CO2 + H2O (R11635, EC 1.1.98.6). Catalysed by ribonucleoside-triphosphate reductase (formate): nrdD.
- CTP <=> dCTP. CTP + Formate <=> dCTP + CO2 + H2O (R11636, EC 1.1.98.6). Catalysed by ribonucleoside-triphosphate reductase (formate): nrdD.
- D-Lysine <=> 6-Amino-2-oxohexanoate. D-Lysine + 2-Oxo acid <=> 6-Amino-2-oxohexanoate + D-Amino acid (R02851, EC 2.6.1.21). Catalysed by D-alanine transaminase: dat.
- L-Serine <=> Dehydroalanine. L-Serine <=> Dehydroalanine + H2O (R00590, EC 4.3.1.17). Catalysed by L-serine dehydratase: SA40_2283, SA40_2284.
- L-Serine <=> 5,10-Methylenetetrahydromethanopterin. L-Serine + 5,6,7,8-Tetrahydromethanopterin <=> 5,10-Methylenetetrahydromethanopterin + Glycine + H2O (R09099, EC 2.1.2.1). Catalysed by glycine hydroxymethyltransferase: glyA.
- Uroporphyrinogen I <=> Coproporphyrinogen I. Uroporphyrinogen I <=> Coproporphyrinogen I + 4 CO2 (R04972, EC 4.1.1.37). Catalysed by uroporphyrinogen decarboxylase: hemE.
- Heme <=> Heme O. Heme + H2O + trans,trans-Farnesyl diphosphate <=> Heme O + Diphosphate (R07411, EC 2.5.1.141). Catalysed by heme o synthase: ctaB (SA40_0987).
- Heme O <=> Heme A. Heme O + H2O + 2 Acceptor <=> Heme A + 2 Reduced acceptor (R07412, EC 1.17.99.9). Catalysed by heme a synthase: ctaA (SA40_0986).
- Hydroxyproline <=> L-1-Pyrroline-3-hydroxy-5-carboxylate. Hydroxyproline + NAD+ <=> L-1-Pyrroline-3-hydroxy-5-carboxylate + NADH + H+ (R03291, EC 1.5.1.2). Catalysed by pyrroline-5-carboxylate reductase: SA40_1375.
- Hydroxyproline <=> L-1-Pyrroline-3-hydroxy-5-carboxylate. Hydroxyproline + NADP+ <=> L-1-Pyrroline-3-hydroxy-5-carboxylate + NADPH + H+ (R03293, EC 1.5.1.2). Catalysed by pyrroline-5-carboxylate reductase: SA40_1375.
- alpha-D-Ribose 1-phosphate <=> D-Ribose 5-phosphate (R01057, EC 5.4.2.2, 5.4.2.7). Catalysed by phosphoglucomutase: SA40_2241; phosphopentomutase: drm (SA40_0106).
- UMP <=> Uracil. UMP + Diphosphate <=> Uracil + 5-Phospho-alpha-D-ribose 1-diphosphate (R00966, EC 2.4.2.9). Catalysed by uracil phosphoribosyltransferase: upp (SA40_1871); pyrimidine operon attenuation protein / uracil phosphoribosyltransferase: pyrR (SA40_1070).
- UMP <=> Uridine. UTP + Uridine <=> UDP + UMP (R00967). Catalysed by uridine kinase: udk.
- UMP <=> Uridine. GTP + Uridine <=> GDP + UMP (R00968, EC 2.7.1.48). Catalysed by uridine kinase: udk.
- UMP <=> Uridine. ITP + Uridine <=> IDP + UMP (R00970). Catalysed by uridine kinase: udk.
- UMP <=> Uridine. dGTP + Uridine <=> dGDP + UMP (R01880). Catalysed by uridine kinase: udk.
- UMP <=> Uridine. dTTP + Uridine <=> dTDP + UMP (R02097). Catalysed by uridine kinase: udk.
- UMP <=> Uridine. dCTP + Uridine <=> dCDP + UMP (R02327). Catalysed by uridine kinase: udk.
- UMP <=> Uridine. dUTP + Uridine <=> dUDP + UMP (R02332). Catalysed by uridine kinase: udk.
- Thiamin diphosphate <=> Thiamin monophosphate. Thiamin diphosphate + H2O <=> Thiamin monophosphate + Orthophosphate (R00615, EC 3.6.1.-). Catalysed by ribosome biogenesis GTPase / thiamine phosphate phosphatase: rsgA.
- Thiamin diphosphate <=> Thiamin triphosphate. Thiamin diphosphate + ADP <=> Thiamin triphosphate + AMP (R11319, EC 2.7.4.3). Catalysed by adenylate kinase: adk.
- 1-Phosphatidyl-D-myo-inositol <=> Inositol 1-phosphate. 1-Phosphatidyl-D-myo-inositol + H2O <=> Inositol 1-phosphate + 1,2-Diacyl-sn-glycerol (R03332, EC 3.1.4.3, 4.6.1.13). Catalysed by phospholipase C: hlb (SA40_1779); 1-phosphatidylinositol phosphodiesterase: plc (SA40_0066).
- Inositol 1-phosphate <=> myo-Inositol. Inositol 1-phosphate + H2O <=> myo-Inositol + Orthophosphate (R01185, EC 3.1.3.25). Catalysed by myo-inositol-1(or 4)-monophosphatase: SA40_0978, SA40_2057.
- Links Menaquinol and Menaquinone. 2 Menaquinol + Oxygen + n H+ <=> 2 Menaquinone + 2 H2O + n H+ (R09492, EC 7.1.1.5). Catalysed by cytochrome aa3-600 menaquinol oxidase subunit II: qoxA (SA40_0931); cytochrome aa3-600 menaquinol oxidase subunit I: qoxB (SA40_0930); cytochrome aa3-600 menaquinol oxidase subunit III: qoxC (SA40_0929); cytochrome aa3-600 menaquinol oxidase subunit IV: qoxD (SA40_0928).
- 2-Polyprenyl-6-methoxy-1,4-benzoquinone <=> 2-Polyprenyl-3-methyl-6-methoxy-1,4-benzoquinone. 2-Polyprenyl-6-methoxy-1,4-benzoquinone + S-Adenosyl-L-methionine <=> 2-Polyprenyl-3-methyl-6-methoxy-1,4-benzoquinone + S-Adenosyl-L-homocysteine (R08774). Catalysed by demethylmenaquinone methyltransferase / 2-methoxy-6-polyprenyl-1,4-benzoquinol methylase: menH.
- Links Ubiquinol and Ubiquinone. 2 Ubiquinol + Oxygen + 4 H+ <=> 2 Ubiquinone + 2 H2O + 4 H+ (R11325, EC 7.1.1.7). Catalysed by cytochrome bd ubiquinol oxidase subunit I: SA40_0956; cytochrome bd ubiquinol oxidase subunit II: SA40_0957.
- L-Homocysteine <=> Hydrogen sulfide. L-Homocysteine + H2O <=> Hydrogen sulfide + Ammonia + 2-Oxobutanoate (R01283, EC 4.4.1.2). Catalysed by cystathionine gamma-lyase / homocysteine desulfhydrase: SA40_0399.
- UDP-N-acetylmuramoyl-L-alanyl-gamma-D-glutamyl-meso-2,6-diaminopimelate <=> UDP-N-acetylmuramoyl-L-alanyl-D-glutamyl-6-carboxy-L-lysyl-D-alanyl-D-alanine. ATP + UDP-N-acetylmuramoyl-L-alanyl-gamma-D-glutamyl-meso-2,6-diaminopimelate + D-Alanyl-D-alanine <=> ADP + Orthophosphate + UDP-N-acetylmuramoyl-L-alanyl-D-glutamyl-6-carboxy-L-lysyl-D-alanyl-D-alanine (R04617, EC 6.3.2.10). Catalysed by UDP-N-acetylmuramoyl-tripeptide--D-alanyl-D-alanine ligase: SA40_1839.
- UDP-N-acetylmuramoyl-L-alanyl-D-glutamyl-6-carboxy-L-lysyl-D-alanyl-D-alanine <=> Undecaprenyl-diphospho-N-acetylmuramoyl-L-alanyl-D-glutamyl-meso-2,6-diaminopimeloyl-D-alanyl-D-alanine. UDP-N-acetylmuramoyl-L-alanyl-D-glutamyl-6-carboxy-L-lysyl-D-alanyl-D-alanine + di-trans,poly-cis-Undecaprenyl phosphate <=> UMP + Undecaprenyl-diphospho-N-acetylmuramoyl-L-alanyl-D-glutamyl-meso-2,6-diaminopimeloyl-D-alanyl-D-alanine (R05630, EC 2.7.8.13). Catalysed by phospho-N-acetylmuramoyl-pentapeptide-transferase: mraY (SA40_1053).
- Undecaprenyl-diphospho-N-acetylmuramoyl-L-alanyl-D-glutamyl-meso-2,6-diaminopimeloyl-D-alanyl-D-alanine <=> Undecaprenyl-diphospho-N-acetylmuramoyl-(N-acetylglucosamine)-L-alanyl-D-glutamyl-meso-2,6-diaminopimeloyl-D-alanyl-D-alanine. Undecaprenyl-diphospho-N-acetylmuramoyl-L-alanyl-D-glutamyl-meso-2,6-diaminopimeloyl-D-alanyl-D-alanine + UDP-N-acetyl-alpha-D-glucosamine <=> Undecaprenyl-diphospho-N-acetylmuramoyl-(N-acetylglucosamine)-L-alanyl-D-glutamyl-meso-2,6-diaminopimeloyl-D-alanyl-D-alanine + UDP (R05032, EC 2.4.1.227). Catalysed by UDP-N-acetylglucosamine--N-acetylmuramyl-(pentapeptide) pyrophosphoryl-undecaprenol N-acetylglucosamine transferase: murG (SA40_1293).
- Sucrose <=> D-Glucose + D-Fructose. Sucrose + H2O <=> D-Fructose + D-Glucose (R00801, EC 3.2.1.20, 3.2.1.26). Catalysed by alpha-glucosidase: malA (SA40_1379); beta-fructofuranosidase: scrB (SA40_1797).
- alpha,alpha'-Trehalose 6-phosphate <=> D-Glucose. H2O + alpha,alpha'-Trehalose 6-phosphate <=> D-Glucose + D-Glucose 6-phosphate (R00837, EC 3.2.1.93). Catalysed by trehalose-6-phosphate hydrolase: SA40_0413.
- D-Glucuronolactone <=> D-Glucarate. D-Glucuronolactone + NAD+ + 2 H2O <=> D-Glucarate + NADH + H+ (R02957, EC 1.2.1.3). Catalysed by aldehyde dehydrogenase (NAD+): SA40_0134, SA40_1881.
- O-Succinyl-L-homoserine <=> 2-Oxobutanoate. O-Succinyl-L-homoserine + H2O <=> 2-Oxobutanoate + Succinate + Ammonia (R00999, EC 2.5.1.48). Catalysed by cystathionine gamma-synthase: SA40_0315.
- O-Succinyl-L-homoserine <=> L-Homocysteine. O-Succinyl-L-homoserine + Hydrogen sulfide <=> L-Homocysteine + Succinate (R01288, EC 2.5.1.48). Catalysed by cystathionine gamma-synthase: SA40_0315.
- Indole-3-acetaldehyde <=> Indole-3-acetate. Indole-3-acetaldehyde + NAD+ + H2O <=> Indole-3-acetate + NADH + H+ (R02678, EC 1.2.1.3). Catalysed by aldehyde dehydrogenase (NAD+): SA40_0134, SA40_1881.
- 3-Hydroxyanthranilate <=> Cinnavalininate. 2 3-Hydroxyanthranilate + 4 Oxygen <=> Cinnavalininate + 2 Superoxide + 2 Hydrogen peroxide + 2 H+ (R02670, EC 1.11.1.6). Catalysed by catalase: katA (SA40_1213).
- Nicotinate D-ribonucleotide <=> Nicotinate. Nicotinate D-ribonucleotide + Diphosphate + ADP + Orthophosphate <=> Nicotinate + 5-Phospho-alpha-D-ribose 1-diphosphate + ATP + H2O + H+ (R01724, EC 6.3.4.21). Catalysed by nicotinate phosphoribosyltransferase: SA40_1754.
- Nicotinate D-ribonucleoside <=> Nicotinate. Nicotinate D-ribonucleoside + Orthophosphate <=> Nicotinate + alpha-D-Ribose 1-phosphate + H+ (R02295, EC 2.4.2.1). Catalysed by purine-nucleoside phosphorylase: deoD1, deoD2.
- NAD+ <=> NADP+. ATP + NAD+ <=> ADP + NADP+ (R00104, EC 2.7.1.23). Catalysed by NAD+ kinase: SA40_0873.
- NAD+ <=> Nicotinamide. NAD+ + Histone N6-acetyl-L-lysine + H2O <=> Nicotinamide + Histone-L-lysine + O-Acetyl-ADP-ribose + H+ (R10633, EC 2.3.1.286). Catalysed by NAD-dependent protein deacetylase/lipoamidase: SA40_1952.
- NAD+ <=> Nicotinamide. NAD+ + Protein N6-acetyl-L-lysine + H2O <=> Nicotinamide + Protein lysine + O-Acetyl-ADP-ribose + H+ (R10634, EC 2.3.1.286). Catalysed by NAD-dependent protein deacetylase/lipoamidase: SA40_1952.
- dGDP <=> dGTP. dGTP + Pyruvate <=> dGDP + Phosphoenolpyruvate (R01858, EC 2.7.1.40). Catalysed by pyruvate kinase: pyk.
- dGDP <=> dGMP. ATP + dGMP <=> ADP + dGDP (R02090, EC 2.7.4.8). Catalysed by guanylate kinase: gmk.
- dCDP <=> dCMP. ATP + dCMP <=> ADP + dCDP (R01665, EC 2.7.4.25). Catalysed by CMP/dCMP kinase: cmk.
- Links Enzyme N6-(lipoyl)lysine + 4-Methyl-2-oxopentanoate and [Dihydrolipoyllysine-residue (2-methylpropanoyl)transferase] S-(3-methylbutanoyl)dihydrolipoyllysine. 4-Methyl-2-oxopentanoate + Enzyme N6-(lipoyl)lysine <=> [Dihydrolipoyllysine-residue (2-methylpropanoyl)transferase] S-(3-methylbutanoyl)dihydrolipoyllysine + CO2 (R01702, EC 1.2.4.4). Catalysed by 2-oxoisovalerate dehydrogenase E1 component subunit alpha: bfmBAA; 2-oxoisovalerate dehydrogenase E1 component subunit beta: bfmBAB.
- L-Alanine <=> Pyruvate. L-Alanine + NAD+ + H2O <=> Pyruvate + Ammonia + NADH + H+ (R00396, EC 1.4.1.1). Catalysed by alanine dehydrogenase: ald2 (SA40_1313), ald1 (SA40_1570).
- L-Alanine <=> D-Alanine (R00401, EC 5.1.1.1). Catalysed by alanine racemase: dal (SA40_1274), alr (SA40_1828).
- 2,3-Dihydroxytoluene <=> 2-Hydroxy-6-keto-2,4-heptadienoate. 2,3-Dihydroxytoluene + Oxygen <=> 2-Hydroxy-6-keto-2,4-heptadienoate (R04089, EC 1.13.11.2). Catalysed by catechol 2,3-dioxygenase: SA40_1065, SA40_2275.
- Formate <=> CO2. Formate + NAD+ <=> H+ + CO2 + NADH (R00519, EC 1.17.1.9). Catalysed by formate dehydrogenase major subunit: SA40_2055.
- L-Citrulline <=> L-Arginine. L-Arginine + H2O <=> L-Citrulline + Ammonia (R00552, EC 3.5.3.6). Catalysed by arginine deiminase: arcA (SA40_2391).
- N(omega)-Hydroxyarginine <=> Nitric oxide. 2 N(omega)-Hydroxyarginine + Reduced flavodoxin + 2 Oxygen <=> 2 L-Citrulline + 2 Nitric oxide + Oxidized flavodoxin + 2 H2O (R11713, EC 1.14.14.47). Catalysed by nitric-oxide synthase, bacterial: SA40_1755.
- D-Arginine <=> 5-Guanidino-2-oxopentanoate. D-Arginine + 2-Oxo acid <=> 5-Guanidino-2-oxopentanoate + D-Amino acid (R02924, EC 2.6.1.21). Catalysed by D-alanine transaminase: dat.
- L-Arginine <=> N(omega)-Hydroxyarginine. 2 L-Arginine + 2 Reduced flavodoxin + 2 Oxygen <=> 2 N(omega)-Hydroxyarginine + 2 Oxidized flavodoxin + 2 H2O (R11712, EC 1.14.14.47). Catalysed by nitric-oxide synthase, bacterial: SA40_1755.
- L-Citrulline <=> L-Arginine. 2 L-Arginine + 3 Reduced flavodoxin + 4 Oxygen <=> 2 L-Citrulline + 2 Nitric oxide + 3 Oxidized flavodoxin + 4 H2O (R11711, EC 1.14.14.47). Catalysed by nitric-oxide synthase, bacterial: SA40_1755.
- Indole <=> L-Tryptophan. L-Serine + Indole <=> L-Tryptophan + H2O (R00674, EC 4.2.1.20). Catalysed by tryptophan synthase alpha chain: trpA; tryptophan synthase beta chain: trpB.
- Pyridoxamine phosphate <=> Pyridoxamine. ATP + Pyridoxamine <=> ADP + Pyridoxamine phosphate (R02493, EC 2.7.1.35). Catalysed by pyridoxine kinase: thiD.
- D-Gluconic acid <=> 6-Phospho-D-gluconate. ATP + D-Gluconic acid <=> ADP + 6-Phospho-D-gluconate (R01737, EC 2.7.1.12). Catalysed by gluconokinase: gntK (SA40_2252).
- O-Phospho-L-serine <=> L-Cysteine. O-Phospho-L-serine + Hydrogen sulfide <=> L-Cysteine + Orthophosphate (R07274, EC 2.5.1.47). Catalysed by cysteine synthase: SA40_0452.
- Thiamine <=> 5-(2-Hydroxyethyl)-4-methylthiazole + 4-Amino-5-hydroxymethyl-2-methylpyrimidine. Thiamine + H2O <=> 4-Amino-5-hydroxymethyl-2-methylpyrimidine + 5-(2-Hydroxyethyl)-4-methylthiazole + H+ (R02133, EC 3.5.99.2). Catalysed by thiaminase (transcriptional activator TenA): tenA (SA40_1851).
- 4-Amino-5-aminomethyl-2-methylpyrimidine <=> 4-Amino-5-hydroxymethyl-2-methylpyrimidine. 4-Amino-5-aminomethyl-2-methylpyrimidine + H2O <=> 4-Amino-5-hydroxymethyl-2-methylpyrimidine + Ammonia (R09993, EC 3.5.99.2). Catalysed by thiaminase (transcriptional activator TenA): tenA.
- Thymine <=> Thymidine. Thymidine + Orthophosphate <=> Thymine + 2-Deoxy-D-ribose 1-phosphate (R01570, EC 2.4.2.2). Catalysed by pyrimidine-nucleoside phosphorylase: pyn.
- Thymidine <=> dTMP. ATP + Thymidine <=> ADP + dTMP (R01567, EC 2.7.1.21). Catalysed by thymidine kinase: SA40_1878.
- 7,8-Diaminononanoate <=> 8-Amino-7-(carboxyamino)nonanoate. 7,8-Diaminononanoate + CO2 <=> 8-Amino-7-(carboxyamino)nonanoate (R12933, EC 6.3.3.3). Catalysed by dethiobiotin synthetase: SA40_2177.
- 3-Hydroxypimeloyl-CoA <=> 3-Oxopimeloyl-CoA. 3-Hydroxypimeloyl-CoA + NAD+ <=> 3-Oxopimeloyl-CoA + NADH + H+ (R05305, EC 1.1.1.35). Catalysed by 3-hydroxyacyl-CoA dehydrogenase: fadB.
- 3-Oxopimeloyl-CoA <=> Glutaryl-CoA. 3-Oxopimeloyl-CoA + CoA <=> Glutaryl-CoA + Acetyl-CoA (R05586, EC 2.3.1.16). Catalysed by acetyl-CoA acyltransferase: fadA.
- Biotin <=> Biotinyl-5'-AMP. ATP + Biotin <=> Diphosphate + Biotinyl-5'-AMP (R01074, EC 6.3.4.15). Catalysed by BirA family transcriptional regulator, biotin operon repressor / biotin---[acetyl-CoA-carboxylase] ligase: birA (SA40_1331).
- Biotinyl-5'-AMP <=> Holo-[carboxylase]. Biotinyl-5'-AMP + Apo-[carboxylase] <=> AMP + Holo-[carboxylase] (R05145, EC 6.3.4.15). Catalysed by BirA family transcriptional regulator, biotin operon repressor / biotin---[acetyl-CoA-carboxylase] ligase: birA.
- Urea <=> HCO3-. Urea + 2 H2O <=> HCO3- + 2 Ammonia (R13420, EC 3.5.1.5). Catalysed by urease subunit alpha: ureC (SA40_2036); urease subunit beta: ureB (SA40_2035); urease subunit gamma: ureA (SA40_2034).
- Maltose <=> D-Glucose. Maltose + H2O <=> 2 D-Glucose (R00028, EC 3.2.1.20). Catalysed by alpha-glucosidase: malA.
- Tetrahydrobiopterin <=> 7,8-Dihydrobiopterin. Tetrahydrobiopterin + NADP+ <=> 7,8-Dihydrobiopterin + NADPH + H+ (R11765, EC 1.5.1.3). Catalysed by dihydrofolate reductase: dfrB.
- N-Acetylneuraminate <=> N-Acetyl-D-mannosamine. N-Acetylneuraminate <=> N-Acetyl-D-mannosamine + Pyruvate (R01811, EC 4.1.3.3). Catalysed by N-acetylneuraminate lyase: SA40_0273.
- Reduced FMN <=> FMN. Reduced FMN + NADP+ <=> FMN + NADPH + H+ (R05706, EC 1.5.1.38). Catalysed by FMN reductase: SA40_0296; FMN reductase (NADPH): SA40_0339.
- L-Ribulose 5-phosphate <=> L-Ribulose. ATP + L-Ribulose <=> ADP + L-Ribulose 5-phosphate (R02439, EC 2.7.1.16). Catalysed by L-ribulokinase: SA40_0492.
- Molybdoenzyme molybdenum cofactor <=> Guanylyl molybdenum cofactor. Molybdoenzyme molybdenum cofactor + GTP <=> Guanylyl molybdenum cofactor + Diphosphate (R11581, EC 2.7.7.77). Catalysed by molybdenum cofactor guanylyltransferase: mobA (SA40_2015).
- 5-Oxoproline <=> L-Glutamate. ATP + 5-Oxoproline + 2 H2O <=> ADP + Orthophosphate + L-Glutamate (R00251, EC 3.5.2.9). Catalysed by 5-oxoprolinase (ATP-hydrolysing) subunit A: SA40_1475.
- Propanoate <=> Propanoyl-CoA. ATP + Propanoate + CoA <=> AMP + Diphosphate + Propanoyl-CoA (R00925, EC 6.2.1.1). Catalysed by acetyl-CoA synthetase: acsA, SA40_2363.
- Propanoate <=> Propanoyl-CoA. Acetyl-CoA + Propanoate <=> Acetate + Propanoyl-CoA (R00928, EC 2.8.3.1). Catalysed by propionate CoA-transferase: fadX.
- Propanoate <=> Propanoyl phosphate. ATP + Propanoate <=> ADP + Propanoyl phosphate (R01353, EC 2.7.2.1). Catalysed by acetate kinase: ackA.
- D-Tagatose 6-phosphate <=> D-Tagatose 1,6-bisphosphate. D-Tagatose 6-phosphate + ATP <=> D-Tagatose 1,6-bisphosphate + ADP (R03236, EC 2.7.1.11, 2.7.1.144). Catalysed by 6-phosphofructokinase 1: pfkA; tagatose 6-phosphate kinase: lacC (SA40_1948).
- D-Tagatose 1,6-bisphosphate <=> D-Glyceraldehyde 3-phosphate. D-Tagatose 1,6-bisphosphate <=> Glycerone phosphate + D-Glyceraldehyde 3-phosphate (R01069, EC 4.1.2.40). Catalysed by tagatose 1,6-diphosphate aldolase: lacD (SA40_1947).
- D-Tagatose 6-phosphate <=> D-Tagatose 1,6-bisphosphate. CTP + D-Tagatose 6-phosphate <=> CDP + D-Tagatose 1,6-bisphosphate (R03237, EC 2.7.1.11). Catalysed by 6-phosphofructokinase 1: pfkA.
- D-Tagatose 6-phosphate <=> D-Tagatose 1,6-bisphosphate. UTP + D-Tagatose 6-phosphate <=> UDP + D-Tagatose 1,6-bisphosphate (R03238, EC 2.7.1.11). Catalysed by 6-phosphofructokinase 1: pfkA.
- D-Tagatose 6-phosphate <=> D-Tagatose 1,6-bisphosphate. ITP + D-Tagatose 6-phosphate <=> IDP + D-Tagatose 1,6-bisphosphate (R03239, EC 2.7.1.11). Catalysed by 6-phosphofructokinase 1: pfkA.
- myo-Inositol 4-phosphate <=> myo-Inositol. myo-Inositol 4-phosphate + H2O <=> myo-Inositol + Orthophosphate (R01186, EC 3.1.3.25). Catalysed by myo-inositol-1(or 4)-monophosphatase: SA40_0978, SA40_2057.
- Glycerone <=> Glycerone phosphate. Phosphoenolpyruvate + Glycerone <=> Pyruvate + Glycerone phosphate (R01012, EC 2.7.1.121). Catalysed by phosphoenolpyruvate---glycerone phosphotransferase subunit DhaK: SA40_0590; phosphoenolpyruvate---glycerone phosphotransferase subunit DhaL: SA40_0591; phosphoenolpyruvate---glycerone phosphotransferase subunit DhaM: SA40_0592.
- 4-Aminobutyraldehyde <=> 4-Aminobutanoate. 4-Aminobutyraldehyde + NADP+ + H2O <=> 4-Aminobutanoate + NADPH + H+ (R01986, EC 1.2.1.3). Catalysed by aldehyde dehydrogenase (NAD+): SA40_0134, SA40_1881.
- 4-Aminobutyraldehyde <=> 4-Aminobutanoate. 4-Aminobutyraldehyde + NAD+ + H2O <=> 4-Aminobutanoate + NADH + H+ (R02549, EC 1.2.1.3). Catalysed by aldehyde dehydrogenase (NAD+): SA40_0134, SA40_1881.
- 3,4-Dihydroxymandelaldehyde <=> 3,4-Dihydroxyphenylethyleneglycol. 3,4-Dihydroxyphenylethyleneglycol + NAD+ <=> 3,4-Dihydroxymandelaldehyde + NADH + H+ (R04880, EC 1.1.1.1). Catalysed by acetaldehyde dehydrogenase / alcohol dehydrogenase: adhE; alcohol dehydrogenase, propanol-preferring: adhA.
